# Biotin metabolism - Pseudomonas sp. VLB120
KEGG pathway psv00780
Organism: Pseudomonas sp. VLB120 (Prokaryotes > Bacteria > other Gammaproteobacteria > Pseudomonas)
Genes are placed on KEGG's reference pathway by orthology. The organism may not use every step.
Only part of this genome's gene assignments is listed here.
Class: Metabolism > Metabolism of cofactors and vitamins

Biotin (vitamin H or vitamin B7) is the essential cofactor of biotin-dependent carboxylases, such as pyruvate carboxylase and acetyl-CoA carboxylase. Mammals cannot synthesize biotin, while in bacteria, fungi, and plants it is synthesized from pimelate thioester through different pathways. In E. coli and many organisms, pimelate thioester is derived from malonyl-ACP. The pathway starts with the methylation to malonyl-ACP methyl ester, followed by the fatty acid chain elongation cycle to form pimeloyl-ACP methyl ester, which is then demethylated to form pimeloyl-ACP. Pimeloyl-ACP is converted to biotin through the final four steps in the biotin bicyclic ring assembly, which are conserved among biotin-producing organisms. In B. subtilis, biotin is derived from pimeloyl-ACP formed by oxidative cleavage of long-chain acyl-ACPs. Some bacteria synthesize biotin from pimeloyl-CoA derived from pimelate. Biotin is covalently attached to biotin-dependent carboxylase by biotin protein ligase, also known as holocarboxylase synthase in mammals, to form an active holocarboxylase. After degradation of the biotinylated carboxylase into biocytin, it is further degraded by biotinidase to release free biotin, which is recycled in holocarboxylase synthesis. Biotin is catabolized by beta-oxidation of the valeric acid side chain or oxidation of sulfur in the heterocyclic ring.

## Biotin biosynthesis, pimeloyl-ACP/CoA => biotin (module M00123, complete in this genome)
Step 1: Pimeloyl-[acyl-carrier protein] => 8-Amino-7-oxononanoate. Pimeloyl-[acyl-carrier protein] + L-Alanine <=> 8-Amino-7-oxononanoate + Acyl-carrier protein + CO2 (R10124, EC 2.3.1.47). Catalysed by 8-amino-7-oxononanoate synthase: PVLB_23425.
Step 2: New starting compound: Pimeloyl-CoA => 8-Amino-7-oxononanoate. Pimeloyl-CoA + L-Alanine <=> 8-Amino-7-oxononanoate + CoA + CO2 (R03210, EC 2.3.1.47). Catalysed by 8-amino-7-oxononanoate synthase: PVLB_23425.
Step 3: 8-Amino-7-oxononanoate => 7,8-Diaminononanoate. S-Adenosyl-L-methionine + 8-Amino-7-oxononanoate <=> S-Adenosyl-4-methylthio-2-oxobutanoate + 7,8-Diaminononanoate (R03231, EC 2.6.1.62). Catalysed by adenosylmethionine---8-amino-7-oxononanoate aminotransferase: PVLB_02260.
Step 4: 7,8-Diaminononanoate => Dethiobiotin. ATP + 7,8-Diaminononanoate + CO2 <=> ADP + Orthophosphate + Dethiobiotin (R03182, EC 6.3.3.3). Catalysed by dethiobiotin synthetase: bioD (PVLB_23410).
Step 5: Dethiobiotin => Biotin. Dethiobiotin + Sulfur donor + 2 S-Adenosyl-L-methionine + 2 e- + 2 H+ <=> Biotin + 2 L-Methionine + 2 5'-Deoxyadenosine (R01078, EC 2.8.1.6). Catalysed by biotin synthase: PVLB_23430.

## Pimeloyl-ACP biosynthesis, BioC-BioH pathway, malonyl-ACP => pimeloyl-ACP (module M00572, partly present)
Step 1: Malonyl-[acyl-carrier protein] => Malonyl-[acp] methyl ester. S-Adenosyl-L-methionine + Malonyl-[acyl-carrier protein] <=> S-Adenosyl-L-homocysteine + Malonyl-[acp] methyl ester (R09543, EC 2.1.1.197). Catalysed by malonyl-CoA O-methyltransferase: PVLB_23415.
Step 2: Malonyl-[acp] methyl ester => 3-Ketoglutaryl-[acp] methyl ester. Malonyl-[acp] methyl ester + Malonyl-[acyl-carrier protein] <=> 3-Ketoglutaryl-[acp] methyl ester + CO2 + Acyl-carrier protein (R10115, EC 2.3.1.179, 2.3.1.41). Catalysed by 3-oxoacyl-[acyl-carrier-protein] synthase I: PVLB_01745, PVLB_16225; 3-oxoacyl-[acyl-carrier-protein] synthase II: PVLB_01730, PVLB_07185.
Step 3: 3-Ketoglutaryl-[acp] methyl ester => 3-Hydroxyglutaryl-[acp] methyl ester. 3-Ketoglutaryl-[acp] methyl ester + NADPH + H+ <=> 3-Hydroxyglutaryl-[acp] methyl ester + NADP+ (R10116, EC 1.1.1.100). Catalysed by 3-oxoacyl-[acyl-carrier protein] reductase: fabG1 (PVLB_01735), fabG2 (PVLB_06885), fabG3 (PVLB_07175), fabG4 (PVLB_22120).
Step 4: 3-Hydroxyglutaryl-[acp] methyl ester => Enoylglutaryl-[acp] methyl ester. 3-Hydroxyglutaryl-[acp] methyl ester <=> Enoylglutaryl-[acp] methyl ester + H2O (R10117, EC 4.2.1.59). Catalysed by 3-hydroxyacyl-[acyl-carrier-protein] dehydratase: fabZ (PVLB_19430).
Step 5: Enoylglutaryl-[acp] methyl ester => Glutaryl-[acp] methyl ester. Reaction R10118.
Step 6: Glutaryl-[acp] methyl ester => 3-Ketopimeloyl-[acp] methyl ester. Glutaryl-[acp] methyl ester + Malonyl-[acyl-carrier protein] <=> 3-Ketopimeloyl-[acp] methyl ester + CO2 + Acyl-carrier protein (R10119, EC 2.3.1.179, 2.3.1.41). Catalysed by 3-oxoacyl-[acyl-carrier-protein] synthase I: PVLB_01745, PVLB_16225; 3-oxoacyl-[acyl-carrier-protein] synthase II: PVLB_01730, PVLB_07185.
Step 7: 3-Ketopimeloyl-[acp] methyl ester => 3-Hydroxypimeloyl-[acp] methyl ester. 3-Ketopimeloyl-[acp] methyl ester + NADPH + H+ <=> 3-Hydroxypimeloyl-[acp] methyl ester + NADP+ (R10120, EC 1.1.1.100). Catalysed by 3-oxoacyl-[acyl-carrier protein] reductase: fabG1, fabG2, fabG3, fabG4.
Step 8: 3-Hydroxypimeloyl-[acp] methyl ester => Enoylpimeloyl-[acp] methyl ester. 3-Hydroxypimeloyl-[acp] methyl ester <=> Enoylpimeloyl-[acp] methyl ester + H2O (R10121, EC 4.2.1.59). Catalysed by 3-hydroxyacyl-[acyl-carrier-protein] dehydratase: fabZ.
Step 9: Enoylpimeloyl-[acp] methyl ester => Pimeloyl-[acyl-carrier protein] methyl ester. Reaction R10122.
Step 10: Pimeloyl-[acyl-carrier protein] methyl ester => Pimeloyl-[acyl-carrier protein]. Pimeloyl-[acyl-carrier protein] methyl ester + H2O <=> Pimeloyl-[acyl-carrier protein] + Methanol (R09725, EC 3.1.1.85). Catalysed by pimeloyl-[acyl-carrier protein] methyl ester esterase: PVLB_23420.

## Further reactions
- 8-Amino-7-(carboxyamino)nonanoate => Dethiobiotin. 8-Amino-7-(carboxyamino)nonanoate + ATP <=> Dethiobiotin + ADP + Orthophosphate (R12934, EC 6.3.3.3). Catalysed by dethiobiotin synthetase: bioD.
- Biotin => Biotinyl-5'-AMP. ATP + Biotin <=> Diphosphate + Biotinyl-5'-AMP (R01074, EC 6.3.4.15). Catalysed by BirA family transcriptional regulator, biotin operon repressor / biotin---[acetyl-CoA-carboxylase] ligase: PVLB_23020.
- Biotinyl-5'-AMP => Holo-[carboxylase]. Biotinyl-5'-AMP + Apo-[carboxylase] <=> AMP + Holo-[carboxylase] (R05145, EC 6.3.4.15). Catalysed by BirA family transcriptional regulator, biotin operon repressor / biotin---[acetyl-CoA-carboxylase] ligase: PVLB_23020.

## Modules complete in this genome
- Biotin biosynthesis, pimeloyl-ACP/CoA => biotin (M00123)
